# Nitrogen cycle - Pseudomonas sediminis
KEGG pathway psej01310
Organism: Pseudomonas sediminis (Prokaryotes > Bacteria > other Gammaproteobacteria > Pseudomonas)
The steps and any description are KEGG's general ones. This genome's genes are matched to them by orthology.
Class: Pathway map

[Assimilatory nitrate reduction, nitrate => ammonia (module M00531, complete in this genome)]
(1) Nitrate => Nitrite. Nitrite + Acceptor + H2O <=> Nitrate + Reduced acceptor (R00798, EC 1.7.99.-). Catalysed by assimilatory nitrate reductase catalytic subunit: HNQ25_12490.
(2) Nitrite => Ammonia. Ammonia + 3 NAD+ + 2 H2O <=> Nitrite + 3 NADH + 3 H+ (R00787, EC 1.7.1.4). Catalysed by nitrite reductase [NAD(P)H] small subunit: nirD (HNQ25_12495); nitrite reductase [NAD(P)H] large subunit: HNQ25_12500. Alternatively: Ammonia + 3 NADP+ + 2 H2O <=> Nitrite + 3 NADPH + 3 H+ (R00789, EC 1.7.1.4). Catalysed by nitrite reductase [NAD(P)H] small subunit: nirD; nitrite reductase [NAD(P)H] large subunit: HNQ25_12500.

[Modules complete in this genome]
- Assimilatory nitrate reduction, nitrate => ammonia (M00531)
